One subsystem of ec042 (PaulineGHG/aucomana), a genome-scale metabolic model of an organism or community that the file does not name: 9 reactions and 14 genes.

- a (6S)-5-formyltetrahydrofolate + ATP → a 5,10-methenyltetrahydrofolate + ADP + phosphate in the cytosol. 5-Formyltetrahydrofolate cyclo-ligase (ADP-forming), encoded by EC042_3122.
- a 5,10-methenyltetrahydrofolate + H2O ⇌ H+ + an N10-formyltetrahydrofolate in the cytosol. bifunctional protein FolD [includes: methylenetetrahydrofolat dehydrogenase; methenyltetrahydrofolate cyclohydrolase], encoded by EC042_0572.
- a 5,10-methylenetetrahydrofolate + NADP+ ⇌ a 5,10-methenyltetrahydrofolate + NADPH in the cytosol. bifunctional protein FolD [includes: methylenetetrahydrofolat dehydrogenase; methenyltetrahydrofolate cyclohydrolase], encoded by EC042_0572.
- L-homocysteine + a 5-methyltetrahydrofolate → L-methionine + a tetrahydrofolate in the cytosol. methionine synthase (5-methyltetrahydrofolate-homocysteine methyltransferase), encoded by (EC042_4381 and EC042_0756) or (EC042_4208).
- formate + a tetrahydrofolate + ATP → an N10-formyltetrahydrofolate + ADP + phosphate in the cytosol. Formate:tetrahydrofolate ligase (ADP-forming), encoded by EC042_2315.
- glycine + a tetrahydrofolate + NAD+ ⇌ a 5,10-methylenetetrahydrofolate + ammonium + CO2 + NADH in the cytosol. glycine cleavage system H protein, encoded by (EC042_3114) or (EC042_3116) or (EC042_3115).
- L-serine + a tetrahydrofolate ⇌ a 5,10-methylenetetrahydrofolate + glycine + H2O in the cytosol. serine hydroxymethyltransferase, encoded by EC042_2755.
- a 5,10-methylenetetrahydrofolate + dUMP → dTMP + a 7,8-dihydrofolate in the cytosol. thymidylate synthase, encoded by (EC042_4226) or (EC042_3024).
- a 7,8-dihydrofolate + NADPH + H+ → a tetrahydrofolate + NADP+ in the cytosol. dihydrofolate reductase, encoded by (EC042_1774) or (EC042_0050).

Genes: EC042_3122, EC042_1774, EC042_0050, EC042_2315, EC042_3114, EC042_3116, EC042_3115, EC042_2755, EC042_4381, EC042_0756, EC042_4208, EC042_0572, EC042_4226, EC042_3024

Subsystem: folate transformations II